KBase model GCF_000024565.1, a genome-scale metabolic model of Streptobacillus moniliformis DSM 12112: subsystems with one or two reactions
The model file names no subsystems; reactions are grouped by the subsystem or pathway that their identifiers have in BiGG, VMH, KEGG or MetaCyc, so a group may be only a fragment of its pathway.

(aminomethyl)phosphonate degradation
1. diphosphate phosphohydrolase, EC 3.6.1.1
   H2O + PPi -> 2 Phosphate + H+  (cytosol)
   Genes: SMON_RS02730

Vitamin B6 metabolism
1. D-erythrose 4-phosphate:NAD+ oxidoreductase, EC 1.2.1.72
   H2O + NAD + D-Erythrose4-phosphate -> NADH + 2 H+ + 4-Phosphoerythronate  (cytosol)
   Genes: gap [SMON_RS00085]
2. Pyridoxal 5-phosphate synthase
   L-Glutamine + Glyceraldehyde3-phosphate + D-Ribulose5-phosphate -> 3 H2O + Phosphate + Pyridoxal phosphate + L-Glutamate + H+  (cytosol)
   Genes: pdxT [SMON_RS04850] or pdxS [SMON_RS04855]

Taurine and hypotaurine metabolism
1. ATP:acetate phosphotransferase, EC 2.7.2.1, 2.7.2.15
   ATP + Acetate <-> ADP + Acetylphosphate  (cytosol)
   Genes: SMON_RS04065 and SMON_RS00375
2. acetyl-CoA:phosphate acetyltransferase, EC 2.3.1.8
   Phosphate + Acetyl-CoA <-> CoA + Acetylphosphate  (cytosol)
   Genes: pta [SMON_RS00370]

Transport, Vacuolar
1. H2Ot5
   H2O [cytosol] -> H2O [extracellular space]

Fructose and mannose metabolism
1. ATP:D-fructose-1-phosphate 6-phosphotransferase, EC 2.7.1.56
   ATP + D-fructose-1-phosphate <-> ADP + H+ + D-fructose-1,6-bisphosphate  (cytosol)
   Genes: pfkB [SMON_RS00545]
2. D-Fructose 1-phosphate D-glyceraldehyde-3-phosphate-lyase, EC 4.1.2.13
   D-fructose-1-phosphate <-> Glycerone-phosphate + D-Glyceraldehyde  (cytosol)
   Genes: SMON_RS00165

Oxidative Phosphorylation
1. lactate oxidation, EC 1.1.2.3
   L-Lactate + Ubiquinone-8 -> Pyruvate + Ubiquinol-8  (cytosol)
   Genes: SMON_RS04980
2. L-Lactate dehydrogenase (menaquinone), EC 1.1.2.3
   L-Lactate + Menaquinone 8 -> Pyruvate + Menaquinol 8  (cytosol)
   Genes: SMON_RS04980

superpathway of phospholipid biosynthesis I (bacteria)
1. acyl-CoA:sn-glycerol-3-phosphate 1-O-acyltransferase, EC 2.3.1.15
   Glycerol-3-phosphate + strcoa -> CoA + 1-octadecanoyl-sn-glycerol 3-phosphate  (cytosol)
   Genes: plsY [SMON_RS02965]

Carbon fixation in photosynthetic organisms
1. Sedoheptulose 1,7-bisphosphate D-glyceraldehyde-3-phosphate-lyase, EC 4.1.2.-, 4.1.2.13
   Sedoheptulose 1,7-bisphosphate <-> Glycerone-phosphate + D-Erythrose4-phosphate  (cytosol)
   Genes: SMON_RS00165
2. D-Fructose 6-phosphate:D-glyceraldehyde-3-phosphate glycolaldehyde transferase, EC 2.2.1.1
   D-fructose-6-phosphate + Glyceraldehyde3-phosphate <-> D-Xylulose5-phosphate + D-Erythrose4-phosphate  (cytosol)
   Genes: (SMON_RS07045 and SMON_RS05820) or (SMON_RS07050 and SMON_RS05825)

Synthesis and degradation of ketone bodies
1. acetyl-CoA:acetoacetyl-CoA C-acetyltransferase (thioester-hydrolysing, carboxymethyl-forming), EC 2.3.3.10, 4.1.3.5
   H2O + Acetyl-CoA + Acetoacetyl-CoA -> CoA + H+ + HMG-CoA  (cytosol)
   Genes: SMON_RS06570
2. succinyl-CoA:acetoacetate CoA-transferase, EC 2.8.3.5
   Succinate + Acetoacetyl-CoA -> Succinyl-CoA + Acetoacetate  (cytosol)

Lipoic acid metabolism
1. ATP:lipoate adenylyltransferase, EC 2.7.7.63
   ATP + Lipoate <-> PPi + Lipoyl-AMP  (cytosol)
   Genes: SMON_RS06185

superoxide radicals degradation
1. Superoxide:superoxide oxidoreductase, EC 1.15.1.1
   2 H+ + 2 O2- -> O2 + H2O2  (cytosol)
   Genes: SMON_RS06300

choline-O-sulfate degradation
1. Choline sulfate sulfohydrolase, EC 3.1.6.6
   H2O + Choline sulfate -> Sulfate + H+ + Choline  (cytosol)
   Genes: SMON_RS00630

Lysine degradation
1. 6-Amino-2-oxohexanoate cyclation
   2-Oxo-6-aminocaproate -> H2O + H+ + delta1-Piperideine-2-carboxylate  (cytosol)

glucose and glucose-1-phosphate degradation
1. D-Glucose-1-phosphate phosphohydrolase, EC 3.1.3.10
   H2O + Glucose-1-phosphate -> Phosphate + D-Glucose  (cytosol)
   Genes: SMON_RS06280

rubber biosynthesis
1. Farnesyl diphosphate:Isopentenyl diphosphate farnesyl cistransferase, EC 2.5.1.-
   Isopentenyldiphosphate + Farnesyldiphosphate -> PPi + H+ + trans,trans,cis-Geranylgeranyl diphosphate  (cytosol)
   Genes: uppS [SMON_RS03040]

glycerol degradation V
1. Phosphoenolpyruvate:glycerone phosphotransferase, EC 2.7.1.121
   Phosphoenolpyruvate + Glycerone <-> Pyruvate + Glycerone-phosphate  (cytosol)
   Genes: SMON_RS04320 or SMON_RS04320

Glutathione metabolism
1. L-cysteinylglycine dipeptidase, EC 3.4.11.1, 3.4.11.2, 3.4.11.23
   H2O + Cys-Gly <-> Glycine + L-Cysteine  (cytosol)
   Genes: (map [SMON_RS06835] and map [SMON_RS06865]) or SMON_RS07605 or SMON_RS06245 or SMON_RS02640
2. glutathione gamma-glutamylaminopeptidase, EC 2.3.2.2, 3.4.19.13
   L-Glutamate + Cys-Gly -> H2O + GSH  (cytosol)

ATP biosynthesis
1. F(1)-ATPase, EC 3.6.3.14, 7.1.2.2
   ADP [cytosol] + Phosphate [cytosol] + 4 H+ [extracellular space] <-> H2O [cytosol] + ATP [cytosol] + 3 H+ [cytosol]
   Genes: atpG [SMON_RS05205] and atpA [SMON_RS05210] and atpH [SMON_RS05215] and atpD [SMON_RS05200] and atpC [SMON_RS05195]

Alternate Carbon Metabolism
1. Arbutin 6-phosphate glucohydrolase, EC 3.2.1.86
   H2O + Arbutin-6P <-> D-glucose-6-phosphate + Quinol  (cytosol)
   Genes: SMON_RS06910
2. Amylomaltase (maltohexaose), EC 2.4.1.25
   Maltose + Maltohexaose <-> D-Glucose + Maltoheptaose  (cytosol)
   Genes: malQ [SMON_RS04155] and malQ [SMON_RS02130]

Carbohydrates and related molecules
1. 6-phospho-beta-glucosidase
   H2O + Salicin-6P -> D-glucose-6-phosphate + Saligenin  (cytosol)
   Genes: SMON_RS06910

D-Alanine metabolism
1. alanine racemase, EC 5.1.1.1
   L-Alanine <-> D-Alanine  (cytosol)
   Genes: alr [SMON_RS04720]
2. D-AlanineD-Alanine ligase (ADP-forming), EC 6.3.2.4
   ATP + 2 D-Alanine -> ADP + Phosphate + H+ + Ala-Ala  (cytosol)

Butanoate metabolism
1. Acetoacetate:CoA ligase (AMP-forming), EC 6.2.1.16
   ATP + CoA + Acetoacetate -> PPi + AMP + H+ + Acetoacetyl-CoA  (cytosol)
   Genes: SMON_RS07380 and SMON_RS07385

acetoin degradation
1. acetyl-CoA:acetoin O-acetyltransferase, EC 2.3.1.190
   NAD + CoA + ACTN <-> NADH + Acetyl-CoA + H+ + Acetaldehyde  (cytosol)
   Genes: lpdA [SMON_RS06195] and SMON_RS06200 and SMON_RS06205 and SMON_RS06210

Transport, extracellular
1. phosphate transport in/out via three Na+ symporter, EC 2.A.58.-.-
   Phosphate [extracellular space] + 3 Na+ [extracellular space] <-> Phosphate [cytosol] + 3 Na+ [cytosol]
   Genes: SMON_RS07610
2. calcium transport in/out via proton antiporter, EC 2.A.19.-.-
   Ca2+ [extracellular space] + H+ [cytosol] -> Ca2+ [cytosol] + H+ [extracellular space]

long-chain fatty acid activation
1. acyl-coenzyme A ligase, EC 6.2.1.3
   ATP + CoA + ocdca -> PPi + AMP + H+ + strcoa  (cytosol)
   Genes: SMON_RS07380 and SMON_RS07385
2. acyl-coenzyme A ligase, EC 6.2.1.3
   ATP + CoA + Myristic acid -> PPi + AMP + H+ + Myristoyl-CoA  (cytosol)
   Genes: SMON_RS07380 and SMON_RS07385

Glycerolipid metabolism
1. Glycerol:NAD+ oxidoreductase, EC 1.1.1.-, 1.1.1.1, 1.1.1.21
   NAD + Glycerol <-> NADH + H+ + D-Glyceraldehyde  (cytosol)
   Genes: adhP [SMON_RS02880] and adhE [SMON_RS05335]

Channel-type facilitator
1. potassium transport out via proton antiport, EC 2.A.37.-.-
   H+ [extracellular space] + K+ [cytosol] <-> H+ [cytosol] + K+ [extracellular space]
   Genes: SMON_RS04820 or SMON_RS04815

Nucleotide Metabolism
1. adenylate kinase (Inorganic triphosphate)
   AMP + Triphosphate <-> ADP + PPi  (cytosol)
   Genes: SMON_RS06870

sedoheptulose bisphosphate bypass
1. ATP:Sedoheptulose 7-phosphate 1-phosphotransferase, EC 2.7.1.11
   ATP + Sedoheptulose7-phosphate <-> ADP + H+ + Sedoheptulose 1,7-bisphosphate  (cytosol)
   Genes: pfkA [SMON_RS02090]

Transport, periplasmatic
1. cellobiose transport via PEP:Pyr PTS
   Phosphoenolpyruvate [cytosol] + CELB [extracellular space] <-> Pyruvate [cytosol] + cellobiose 6-phoshate [cytosol]
   Genes: (SMON_RS00985 and SMON_RS00975) or SMON_RS00980

Fatty acid activation
1. fatty-acid--CoA ligase (octadecenoate)
   ATP + CoA + octadecenoate <-> PPi + AMP + Octadecenoyl-CoA  (cytosol)
   Genes: SMON_RS07380 and SMON_RS07385

D-arabinose degradation II
1. D-arabinose aldose-ketose-isomerase, EC 5.3.1.3
   D-Ribulose -> D-Arabinose  (cytosol)

Central Metabolism
1. 2-oxoglutarate synthase (rev), EC 1.2.7.3
   CO2 + H+ + Succinyl-CoA + Reducedferredoxin -> CoA + 2-Oxoglutarate + Oxidizedferredoxin  (cytosol)

Lipid A-core biosynthesis (E. coli K-12)
1. heptosyltransferase I (LPS core synthesis), EC 2.4.-.-
   3 H+ + kdo2-lipid a + ADP-L-glycero-D-manno-heptose -> ADP + heptosyl-kdo2-lipidA  (cytosol)
2. heptosyltransferase II (LPS core synthesis), EC 2.-.-.-
   ADP-L-glycero-D-manno-heptose + heptosyl-kdo2-lipidA -> ADP + heptosyl-heptosyl-kdo2-lipidA  (cytosol)

Valine, leucine, and isoleucine metabolism
1. acyl-CoA dehydrogenase (isovaleryl-CoA), EC 1.3.99.10
   NADH + H+ + Dimethylacryloyl-CoA -> NAD + Isovaleryl-CoA  (cytosol)

Teichoic acid biosynthesis
1. trans-hexaprenyltranstransferase, EC 2.5.1.-, 2.5.1.30
   Isopentenyldiphosphate + all-trans-Hexaprenyl diphosphate -> PPi + H+ + all-trans-Heptaprenyl diphosphate  (cytosol)

mixed acid fermentation
1. Formate-hydrogen lyase
   Formate + H+ -> CO2 + H2  (cytosol)

UTP and CTP dephosphorylation II
1. ATP diphosphohydrolase (phosphate-forming), EC 3.6.1.5
   2 Phosphate + 3 H+ + UMP -> 2 H2O + UTP  (cytosol)

Sulfur metabolism
1. Sulfite:ferricytochrome-c oxidoreductase, EC 1.8.2.1
   Sulfate + 3 H+ + 2 Cytochrome c2+ -> H2O + Sulfite + 2 Cytochrome c3+  (cytosol)
2. L-homocysteine hydrogen-sulfide-lyase (deaminating; 2-oxobutanoate-forming), EC 4.4.1.2
   NH3 + H+ + 2-Oxobutyrate + H2S -> H2O + Homocysteine  (cytosol)

beta-Alanine metabolism
1. L-aspartate 1-carboxy-lyase (beta-alanine-forming), EC 4.1.1.11, 4.1.1.15
   L-Aspartate + H+ -> CO2 + beta-Alanine  (cytosol)

Cofactor Metabolism
1. 2-succinyl-6-hydroxy-2,4-cyclohexadiene-1-carboxylate synthase
   4-Oxobutanoate + Isochorismate -> Pyruvate + SHCHC  (cytosol)

superpathway of branched chain amino acid biosynthesis
1. ketol-acid reductoisomerase (2-Acetolactate), EC 1.1.1.86
   NADPH + H+ + 2-Aceto-2-hydroxybutanoate -> NADP + 2,3-Dihydroxy-3-methylvalerate  (cytosol)

Citric Acid Cycle
1. fumarate reductase, EC 1.3.99.1
   Fumarate + 2-Demethylmenaquinol 8 -> Succinate + 2-Demethylmenaquinone 8  (cytosol)

L-leucine degradation I
1. 4-methyl-2-oxopentanoate:NAD+ oxidoreductase (CoA-mehtylpropanoylating), EC 1.2.1.25
   NADH + CO2 + Isovaleryl-CoA -> NAD + CoA + 4MOP  (cytosol)

Fatty acid synthesis
1. Fatty acid biosynthesis (n-C18:0)
   8 H2O + 16 NADP + 7 CO2 + 7 ACP + Octadecanoyl-ACP -> 16 NADPH + 15 H+ + Acetoacetyl-ACP + 7 Malonyl-acyl-carrierprotein-  (cytosol)

superpathway of chorismate metabolism
1. 1,4-dihydroxy-2-naphthoate octaprenyltransferase, EC 2.5.1.74
   1-4-Dihydroxy-2-naphthoate + Farnesylfarnesylgeraniol -> CO2 + PPi + 2-Demethylmenaquinol 8  (cytosol)
2. GTP 7,8-8,9-dihydrolase, EC 3.5.4.16
   H2O + GTP -> Formate + H+ + 7,8-Dihydroneopterin 3'-triphosphate  (cytosol)

Chloroalkane and chloroalkene degradation
1. Formaldehyde:NAD+ oxidoreductase, EC 1.2.1.46
   NADH + Formate + 2 H+ -> H2O + NAD + Formaldehyde  (cytosol)

Caffeine metabolism
1. rxn07760, EC 1.13.12.-
   H2O + NADP + Formaldehyde + XAN -> NADPH + O2 + H+ + 1-Methylxanthine  (cytosol)
2. rxn07766, EC 1.13.12.-
   H2O + NADP + Formaldehyde + 1-Methylxanthine -> NADPH + O2 + H+ + Theophylline  (cytosol)

Benzoate degradation
1. 2-hydroxymuconate-semialdehyde formylhydrolase, EC 3.7.1.9
   Formate + H+ + Oxopent-4-enoate -> H2O + 2-Hydroxymuconic semialdehyde  (cytosol)
2. Catechol:oxygen 2,3-oxidoreductase(decyclizing), EC 1.13.11.2
   H+ + 2-Hydroxymuconic semialdehyde -> O2 + Catechol  (cytosol)

Aminobenzoate degradation
1. Anthranilate,NADPH:oxygen oxidoreductase (1,2-hydroxylating, deaminating, decarboxylating), EC 1.14.12.1
   NADP + CO2 + NH3 + Catechol -> NADPH + O2 + 3 H+ + Anthranilate  (cytosol)

Cell Envelope Biosynthesis
1. fatty-acyl-ACP hydrolase, EC 3.1.2.14
   ACP + tetradecenoate -> H2O + Tetradecenoyl-ACP  (cytosol)

Toluene degradation
1. 4-Hydroxybenzaldehyde:NADP+ oxidoreductase, EC 1.2.1.7
   H2O + NADP + p-Hydroxybenzaldehyde -> NADPH + 2 H+ + 4-Hydroxybenzoate  (cytosol)

L-lysine biosynthesis I
1. L-Aspartate-4-semialdehyde hydro-lyase (adding pyruvate and cyclizing), EC 4.2.1.52
   Pyruvate + L-Aspartate4-semialdehyde -> 2 H2O + H+ + Dihydrodipicolinate  (cytosol)

Threonine and Lysine Metabolism
1. diaminopimelate dehydrogenase
   NADPH + NH3 + 2 H+ + tetrahydrodipicolinate -> NADP + meso-2,6-Diaminopimelate  (cytosol)